NAD de novo biosynthesis III in an organism or community that the file does not name
Subsystem of BO (cumbof/muODE), a genome-scale metabolic model of an organism or community that the file does not name. It holds 6 reactions and 4 genes.

- ATP + Nicotinamide ribonucleotide <=> NAD + PPi in the cytosol. ATP:nicotinamide-nucleotide adenylyltransferase (EC 2.7.7.18), encoded by CP012938_1_1923.
- Iminoaspartate + Glycerone-phosphate => 2 H2O + Phosphate + Quinolinate in the cytosol. glycerone phosphate:iminosuccinate alkyltransferase (cyclizing) (EC 2.5.1.72), encoded by CP012938_1_3166.
- H+ + PRPP + Quinolinate => CO2 + PPi + Nicotinate ribonucleotide in the cytosol. Nicotinate-nucleotide:pyrophosphate phosphoribosyltransferase (carboxylating) (EC 2.4.2.19), encoded by CP012938_1_1621.
- ATP + Nicotinate ribonucleotide <=> PPi + Deamido-NAD in the cytosol. ATP:nicotinamide-nucleotide adenylyltransferase (EC 2.7.7.18), encoded by CP012938_1_1923.
- ATP + NH3 + Deamido-NAD => 2 H+ + NAD + AMP + PPi in the cytosol. deamido-NAD+:ammonia ligase (AMP-forming) (EC 6.3.5.1), encoded by CP012938_1_100.
- H2O + ATP + L-Glutamine + Deamido-NAD => 2 H+ + NAD + AMP + L-Glutamate + PPi in the cytosol. Deamido-NAD+:L-glutamine amido-ligase (AMP-forming) (EC 6.3.5.1), encoded by CP012938_1_100.